pentose phosphate pathway (non-oxidative branch) II in an organism or community that the file does not name
Subsystem of Caccosoma_faecigallinarum_corn_gapFilled_adapted (ParkinsonLab/Chicken_microbiome), a genome-scale metabolic model of an organism or community that the file does not name. It holds 19 reactions and 3 genes.

1. diphosphate:D-fructose-6-phosphate 1-phosphotransferase (rxn00551_c0), EC 2.7.1.90
   PPi + D-fructose-6-phosphate => Phosphate + H+ + D-fructose-1,6-bisphosphate  (cytosol)
   Genes: k141_127_3336_2152

2. D-fructose-1,6-bisphosphate D-glyceraldehyde-3-phosphate-lyase (glycerone-phosphate-forming) (rxn00786_c0), EC 4.1.2.13, 4.1.2.7
   D-fructose-1,6-bisphosphate <=> Glycerone-phosphate + Glyceraldehyde3-phosphate  (cytosol)
   Genes: k141_141_40513_39662

3. Sedoheptulose 1,7-bisphosphate D-glyceraldehyde-3-phosphate-lyase (rxn01334_c0), EC 4.1.2.13, 4.1.2.7
   Sedoheptulose 1,7-bisphosphate <=> Glycerone-phosphate + D-Erythrose4-phosphate  (cytosol)
   Genes: k141_141_40513_39662

4. D-Fructose 1-phosphate D-glyceraldehyde-3-phosphate-lyase (rxn01870_c0), EC 4.1.2.13, 4.1.2.7
   D-fructose-1-phosphate <=> Glycerone-phosphate + D-Glyceraldehyde  (cytosol)
   Genes: k141_141_40513_39662

5. beta-D-fructose-1,6-bisphosphate D-glyceraldehyde-3-phosphate-lyase (glycerone-phosphate-forming) (rxn15116_c0), EC 4.1.2.13, 4.1.2.7
   1,6-di-O-phosphonato-beta-D-fructofuranose <=> Glycerone-phosphate + Glyceraldehyde3-phosphate  (cytosol)
   Genes: k141_141_40513_39662

6. D-Fructose 6-phosphate:D-glyceraldehyde-3-phosphate glycolaldehyde transferase (rxn00785_c0), EC 2.2.1.1
   D-fructose-6-phosphate + Glyceraldehyde3-phosphate <=> D-Xylulose5-phosphate + D-Erythrose4-phosphate  (cytosol)
   Genes: k141_203_20498_18558

7. D-Ribulose-5-phosphate 3-epimerase (rxn01116_c0), EC 5.1.3.1
   D-Ribulose5-phosphate <=> D-Xylulose5-phosphate  (cytosol)

8. Sedoheptulose-7-phosphate:D-glyceraldehyde-3-phosphate glycolaldehyde transferase (rxn01200_c0), EC 2.2.1.1
   Glyceraldehyde3-phosphate + Sedoheptulose7-phosphate <=> ribose-5-phosphate + D-Xylulose5-phosphate  (cytosol)
   Genes: k141_203_20498_18558

9. D-ribose-5-phosphate aldose-ketose-isomerase (rxn00777_c0), EC 5.3.1.6
   ribose-5-phosphate <=> D-Ribulose5-phosphate  (cytosol)

10. D-ribose-5-phosphate aldose-ketose-isomerase (rxn15114_c0), EC 5.3.1.6
   alpha-D-Ribose 5-phosphate <=> D-Ribulose5-phosphate  (cytosol)

11. sedoheptulose-7-phosphate:D-glyceraldehyde-3-phosphate glycolaldehydetransferase (rxn04443_c0), EC 2.2.1.1
   ribose-5-phosphate + Aminofructose 6-phosphate <=> Sedoheptulose7-phosphate + Iminoerythrose 4-phosphate  (cytosol)
   Genes: k141_203_20498_18558

12. D-Sedoheptulose-7-phosphate:thiamin diphosphate glycolaldehydetransferase (rxn04678_c0), EC 2.2.1.1
   Sedoheptulose7-phosphate + TPP <=> ribose-5-phosphate + 2-(1,2-Dihydroxyethyl)-TPP  (cytosol)
   Genes: k141_203_20498_18558

13. D-xylulose-5-phosphate:thiamin diphosphate glycolaldehydetransferase (rxn04676_c0), EC 2.2.1.1
   D-Xylulose5-phosphate + TPP <=> Glyceraldehyde3-phosphate + 2-(1,2-Dihydroxyethyl)-TPP  (cytosol)
   Genes: k141_203_20498_18558

14. Sedoheptulose-7-phosphate:D-glyceraldehyde-3-phosphate glycolaldehyde transferase (rxn15228_c0), EC 2.2.1.1
   Glyceraldehyde3-phosphate + Sedoheptulose7-phosphate <=> D-Xylulose5-phosphate + alpha-D-Ribose 5-phosphate  (cytosol)
   Genes: k141_203_20498_18558

15. beta-D-Fructose 6-phosphate:D-glyceraldehyde-3-phosphate glycolaldehyde transferase (rxn15271_c0), EC 2.2.1.1
   Glyceraldehyde3-phosphate + 6-O-phosphonato-beta-D-fructofuranose <=> D-Xylulose5-phosphate + D-Erythrose4-phosphate  (cytosol)
   Genes: k141_203_20498_18558

16. sedoheptulose-7-phosphate:D-glyceraldehyde-3-phosphate glycolaldehydetransferase (rxn15630_c0), EC 2.2.1.1
   Aminofructose 6-phosphate + alpha-D-Ribose 5-phosphate <=> Sedoheptulose7-phosphate + Iminoerythrose 4-phosphate  (cytosol)
   Genes: k141_203_20498_18558

17. D-Sedoheptulose-7-phosphate:thiamin diphosphate glycolaldehydetransferase (rxn15640_c0), EC 2.2.1.1
   Sedoheptulose7-phosphate + TPP <=> 2-(1,2-Dihydroxyethyl)-TPP + alpha-D-Ribose 5-phosphate  (cytosol)
   Genes: k141_203_20498_18558

18. diphosphate:beta-D-fructose-6-phosphate 1-phosphotransferase (rxn15298_c0), EC 2.7.1.90
   PPi + 6-O-phosphonato-beta-D-fructofuranose => Phosphate + H+ + 1,6-di-O-phosphonato-beta-D-fructofuranose  (cytosol)
   Genes: k141_127_3336_2152

19. Ribulose Phosphate 3 Epimerase (rxn33862_c0), EC 5.1.3.1
   L-ribulose-5-phosphate <=> L-Xylulose 5-phosphate  (cytosol)